One subsystem of Path2Models BMID000000140891, a genome-scale metabolic model of Akkermansia muciniphila (strain ATCC BAA-835): 4 reactions and 7 genes.
The model assigns no subsystems; reactions are grouped by the KEGG pathway of their KEGG reaction, so a group may be only a fragment of its pathway. Arrows are two-way because the pipeline did not curate directions.

reaction | equation | compartment | EC | gene rule | PMID
MNXR17586_i | H2O + MNXM9283 ⇌ N-Acetylgalactosamine + MNXM9321 | intracellular | 3.2.1.35 | Amuc_0052 | -
MNXR60523_i | H2O + MNXM7898 ⇌ MNXM9321 + N-Acetylgalactosamine 4-sulfate | intracellular | 3.2.1.35 | Amuc_0052 | -
R07809_c | H2O + MNXM9280 ⇌ N-acetyl-D-galactosamine + MNXM9325 | intracellular | 3.2.1.52 | Amuc_0369 or Amuc_0868 or Amuc_1669 or Amuc_2018 or Amuc_2019 or Amuc_2136 | -
R07810_c | H2O + MNXM7904 ⇌ N-acetyl-D-galactosamine + MNXM9325 | intracellular | 3.2.1.52 | Amuc_0369 or Amuc_0868 or Amuc_1669 or Amuc_2018 or Amuc_2019 or Amuc_2136 | -

Genes: Amuc_0052, Amuc_0369, Amuc_0868, Amuc_1669, Amuc_2018, Amuc_2019, Amuc_2136

Subsystem: Glycosaminoglycan degradation